A KEGG organism pathway
Organism: Mucilaginibacter sp. 21P (Prokaryotes > Bacteria > Bacteroidota > Mucilaginibacter)
The steps and any description are KEGG's general ones. This genome's genes are matched to them by orthology.
Only part of this genome's gene assignments is listed here.

Reactions:
* 3-Oxohexanoyl-CoA <=> Butanoyl-CoA + Acetyl-CoA. Acetyl-CoA + Butanoyl-CoA <=> CoA + 3-Oxohexanoyl-CoA (R01177, EC 2.3.1.9). Catalysed by acetyl-CoA C-acetyltransferase: INP83_16885.
* Acetoacetyl-CoA <=> Acetyl-CoA. 2 Acetyl-CoA <=> CoA + Acetoacetyl-CoA (R00238, EC 2.3.1.9). Catalysed by acetyl-CoA C-acetyltransferase: INP83_16885.

The pathway described above: Fatty acid degradation - Mucilaginibacter sp. 21P
KEGG pathway mug00071
Class: Metabolism > Lipid metabolism
